# Biosynthesis of siderophore group nonribosomal peptides - Escherichia coli B C3029
KEGG pathway ecob01053
Organism: Escherichia coli B C3029 (Prokaryotes > Bacteria > Enterobacteria > Escherichia)
Derived from the reference map by orthology, which does not show that the pathway is active here.
Class: Metabolism > Metabolism of terpenoids and polyketides

## Reactions
  Chorismate <=> Isochorismate (R01717, EC 5.4.4.2). Catalysed by isochorismate synthase: C3029_06580; menaquinone-specific isochorismate synthase: C3029_15515.
  Isochorismate => (2S,3S)-2,3-Dihydro-2,3-dihydroxybenzoate. Isochorismate + H2O <=> (2S,3S)-2,3-Dihydro-2,3-dihydroxybenzoate + Pyruvate (R03037, EC 3.3.2.1). Catalysed by bifunctional isochorismate lyase / aryl carrier protein: C3029_06590.
  (2S,3S)-2,3-Dihydro-2,3-dihydroxybenzoate => 2,3-Dihydroxybenzoate. (2S,3S)-2,3-Dihydro-2,3-dihydroxybenzoate + NAD+ <=> 2,3-Dihydroxybenzoate + NADH + H+ (R01505, EC 1.3.1.28). Catalysed by 2,3-dihydro-2,3-dihydroxybenzoate dehydrogenase: C3029_06595.
  2,3-Dihydroxybenzoate => Enterochelin. 6 ATP + 3 2,3-Dihydroxybenzoate + 3 L-Serine <=> Enterochelin + 6 AMP + 6 Diphosphate (R07644, EC 6.3.2.14). Catalysed by bifunctional isochorismate lyase / aryl carrier protein: C3029_06590; enterobactin synthetase component D / holo-[acyl-carrier protein] synthase: C3029_06525; 2,3-dihydroxybenzoate---[aryl-carrier protein] ligase: entE (C3029_06585); L-serine---[L-seryl-carrier protein] ligase: entF (C3029_06545).

## Other genes on the map
  C3029_06600: thioesterase [K24147]

## Compounds on the reference map, across all species
Citrate; 2,3-Dihydroxybenzoate; 3,4-Dihydroxybenzoate; Chorismate; Spermidine; Salicylate; Isochorismate; 3-Dehydroshikimate; (2S,3S)-2,3-Dihydro-2,3-dihydroxybenzoate; Enterochelin; Vibriobactin; Pyochelin; Yersiniabactin; Mycobactin S; Corynebactin; Myxochelin A; Myxochelin B; 3,4-Dihydroxybenzoyl-[aryl-carrier protein]; (3,4-Dihydroxybenzoyl)adenylate; N-Citryl-spermidine; N1-(3,4-Dihydroxybenzoyl)-N8-citryl spermidine; N8,N'8-Citryl-bis(spermidine); N1-(3,4-Dihydroxybenzoyl)-N8,N'8-citryl-bis(spermidine); Petrobactin

## Related pathways
  Phenylalanine, tyrosine and tryptophan biosynthesis
